One subsystem of AGORA2 Salmonella enterica subsp enterica serovar Stanley str 06 0538, a genome-scale metabolic model of Salmonella enterica subsp enterica serovar Stanley str 06 0538, version 2.01: 12 reactions and 20 genes.

reaction | equation | compartment | EC | gene rule | PMID
galactose-6-phosphate isomerase | 6-Phospho-D-galactose <=> D-Tagatose 6-phosphate | cytosol | 5.3.1.26 | L096_RS0123385 or WP_000151691.1 | -
Galactitol-1-phosphate dehydrogenase | Galactitol 1-phosphate + NAD+ <=> H+ + NADH + D-Tagatose 6-phosphate | cytosol | 1.1.1.251 | (L096_RS0115465 or WP_024154687.1) or (L096_RS0115465 or WP_024154687.1) | -
galactonate dehydratase | D-Galactonate => 2-Dehydro-3-deoxy-D-galactonate + H2O | cytosol | 4.2.1.6 | L096_RS0105745 or L096_RS0105745 | -
2-dehydro-3-deoxygalactonokinase | 2-Dehydro-3-deoxy-D-galactonate + ATP => 2-Dehydro-3-deoxy-D-galactonate 6-phosphate + ADP + H+ | cytosol | 2.7.1.58 | L096_RS0105755 | -
2-dehydro-3-deoxy-6-phosphogalactonate aldolase | 2-Dehydro-3-deoxy-D-galactonate 6-phosphate <=> Glyceraldehyde 3-phosphate + Pyruvate | cytosol | 4.1.2.21 | L096_RS0105750 or L096_RS0115735 | -
Galactokinase | ATP + D-Galactose => ADP + D-galactopyranose 1-phosphate + H+ | cytosol | 2.7.1.6 | WP_023203949.1 or L096_RS0120195 | -
Galactose-1-Phosphate Uridylyltransferase | D-galactopyranose 1-phosphate + H+ + UTP <=> Diphosphate + UDP-D-galactose(2-) | cytosol | 2.7.7.10, 2.7.7.64 | WP_000187473.1 or L096_RS0120190 | -
UDPglucose 4-Epimerase | UDPglucose <=> UDP-D-galactose(2-) | cytosol | 5.1.3.2 | WP_001265463.1 or L096_RS0108470 or L096_RS0120185 | -
UDPglucose-Hexose-1-Phosphate Uridylyltransferase | D-galactopyranose 1-phosphate + UDPglucose <=> D-Glucose 1-phosphate + UDP-D-galactose(2-) | cytosol | 2.7.7.12 | - | -
UTP-Glucose-1-Phosphate Uridylyltransferase | D-Glucose 1-phosphate + H+ + UTP <=> Diphosphate + UDPglucose | cytosol | 2.7.7.9 | L096_RS0108425 or L096_RS0112770 or WP_000729450.1 or WP_000981469.1 | -
galactitol-1-phosphate:NAD+ oxidoreductase | Galactitol 1-phosphate + NAD+ <=> L-Tagatose 6-phosphate + NADH | cytosol | - | L096_RS0115465 or WP_024154687.1 | -
1,4-Lactone hydroxyacylhydrolase | 1,4-Lactone + H2O <=> 4-Hydroxyacid + H+ | cytosol | - | WP_000560527.1 | -

Genes: L096_RS0105755, L096_RS0105750, L096_RS0115735, L096_RS0123385, WP_000151691.1, L096_RS0105745, WP_023203949.1, L096_RS0120195, WP_000187473.1, L096_RS0120190, L096_RS0108425, L096_RS0112770, WP_000729450.1, WP_000981469.1, L096_RS0115465, WP_024154687.1, WP_000560527.1, WP_001265463.1, L096_RS0108470, L096_RS0120185

Subsystem: Galactose metabolism